One subsystem of allOutput (diCenzo-GC/S_meliloti_pSymA_swapping), a genome-scale metabolic model of an organism or community that the file does not name: 12 reactions and 10 genes.
The model file names no subsystems; reactions are grouped by the subsystem or pathway that their identifiers have in BiGG, VMH, KEGG or MetaCyc, so a group may be only a fragment of its pathway.

1. ATP:pyridoxal 5'-phosphotransferase, EC 2.7.1.35
   ATP + Pyridoxal ⇌ Pyridoxal phosphate + ADP  (cytosol)
   Genes: smc04084 or (smc04084)

2. D-erythrose 4-phosphate:NAD+ oxidoreductase, EC 1.2.1.72
   NAD + H2O + D-Erythrose4-phosphate → NADH + 2 H+ + 4-Phosphoerythronate  (cytosol)
   Genes: smc03979 or (smc03979)

3. ATP:pyridoxal 5'-phosphotransferase, EC 2.7.1.-, 2.7.1.35
   ATP + Pyridoxol ⇌ ADP + Pyridoxine phosphate  (cytosol)
   Genes: smc04084 or (smc04084)

4. Pyridoxine 5-phosphate:oxygen oxidoreductase (deaminating), EC 1.4.3.5
   O2 + Pyridoxine phosphate → Pyridoxal phosphate + H2O2  (cytosol)
   Genes: smc00069 or (smc00069)

5. ATP:pyridoxal 5'-phosphotransferase, EC 2.7.1.35
   ATP + PM ⇌ ADP + Pyridoxamine phosphate  (cytosol)
   Genes: smc04084 or (smc04084)

6. Pyridoxamine-5'-phosphate:oxygen oxidoreductase (deaminating), EC 1.4.3.5
   H2O + O2 + Pyridoxamine phosphate → Pyridoxal phosphate + H2O2 + NH3  (cytosol)
   Genes: smc00069 or (smc00069)

7. O-Phospho-4-hydroxy-L-threonine:2-oxoglutarate aminotransferase, EC 2.6.1.52
   2-Oxoglutarate + 4-(Phosphonooxy)-threonine ⇌ L-Glutamate + 2-Oxo-3-hydroxy-4-phosphobutanoate  (cytosol)
   Genes: smc00640 or (smc00640)

8. O-Phospho-4-hydroxy-L-threonine phospho-lyase (adding water), EC 4.2.3.1
   H2O + 4-(Phosphonooxy)-threonine → H+ + Phosphate + 4-Hydroxy-L-threonine  (cytosol)
   Genes: (Annotated_BL225C.CDS.11961 or smc00077) or ((smc00077))

9. NAD-dependent threonine 4-phosphate dehydrogenase, EC 1.1.1.262
   NAD + 4-(Phosphonooxy)-threonine ⇌ NADH + H+ + 2-Amino-3-oxo-4-phosphonooxybutyrate  (cytosol)
   Genes: (smb20772 or smb20146 or smc00580) or ((smc00580))

10. rxn05116
   H+ + 2-Amino-3-oxo-4-phosphonooxybutyrate → CO2 + 3-Amino-2-oxopropyl phosphate  (cytosol)
   Genes: none (spontaneous)

11. pyridoxine 5'-phosphate synthase, EC 2.6.99.2
   1-deoxy-D-xylulose5-phosphate + 3-Amino-2-oxopropyl phosphate → 2 H2O + 2 H+ + Phosphate + Pyridoxine phosphate  (cytosol)
   Genes: smc01407 or (smc01407)

12. rxn05144
   L-Glutamine + Glyceraldehyde3-phosphate + D-Ribulose5-phosphate → Pyridoxal phosphate + 3 H2O + 2 H+ + Phosphate + L-Glutamate  (cytosol)
   Genes: smc01407 or smc01407

Subsystem: Vitamin B6 metabolism